Metabolic pathways - Brucella canis Oliveri (part 3 of 7)
KEGG pathway bol01100
Organism: Brucella canis Oliveri (Prokaryotes > Bacteria > Alphaproteobacteria > Brucella)
Derived from the reference map by orthology, which does not show that the pathway is active here.

[Serine biosynthesis, glycerate-3P => serine (module M00020, complete in this genome)]
Step 2: 3-Phosphonooxypyruvate <=> O-Phospho-L-serine. O-Phospho-L-serine + 2-Oxoglutarate <=> 3-Phosphonooxypyruvate + L-Glutamate (R04173, EC 2.6.1.52). Catalysed by phosphoserine aminotransferase: serC (BCOUA_I1687).
Step 3: O-Phospho-L-serine <=> L-Serine. O-Phospho-L-serine + H2O <=> L-Serine + Orthophosphate (R00582, EC 3.1.3.3). Catalysed by phosphoserine phosphatase: serB (BCOUA_I1391).

[Proline biosynthesis, glutamate => proline (module M00015, complete in this genome)]
Step 1: L-Glutamate <=> L-Glutamyl 5-phosphate. ATP + L-Glutamate <=> ADP + L-Glutamyl 5-phosphate (R00239, EC 2.7.2.11). Catalysed by glutamate 5-kinase: proB (BCOUA_I1844).
Step 2: L-Glutamyl 5-phosphate <=> L-Glutamate 5-semialdehyde. L-Glutamate 5-semialdehyde + Orthophosphate + NADP+ <=> L-Glutamyl 5-phosphate + NADPH + H+ (R03313, EC 1.2.1.41). Catalysed by glutamate-5-semialdehyde dehydrogenase: proA (BCOUA_I1843).
Step 3: L-Glutamate 5-semialdehyde <=> (S)-1-Pyrroline-5-carboxylate. L-Glutamate 5-semialdehyde <=> (S)-1-Pyrroline-5-carboxylate + H2O (R03314). Non-enzymatic.
Step 4: (S)-1-Pyrroline-5-carboxylate <=> L-Proline. L-Proline + NADP+ <=> (S)-1-Pyrroline-5-carboxylate + NADPH + H+ (R01251, EC 1.5.1.2). Catalysed by pyrroline-5-carboxylate reductase: proC (BCOUA_II0782).

[UDP-Glc biosynthesis, Glc => UDP-Glc (module M00549, complete in this genome)]
Step 1: alpha-D-Glucose <=> alpha-D-Glucose 6-phosphate. ATP + alpha-D-Glucose <=> ADP + alpha-D-Glucose 6-phosphate (R01786, EC 2.7.1.2). Catalysed by glucokinase: glk (BCOUA_II1049).
Step 2: alpha-D-Glucose 6-phosphate <=> D-Glucose 1-phosphate. D-Glucose 1-phosphate <=> alpha-D-Glucose 6-phosphate (R00959, EC 5.4.2.2). Catalysed by phosphoglucomutase: pgm (BCOUA_I0058).
Step 3: D-Glucose 1-phosphate <=> UDP-glucose. UTP + D-Glucose 1-phosphate <=> Diphosphate + UDP-glucose (R00289, EC 2.7.7.9). Catalysed by UTP--glucose-1-phosphate uridylyltransferase: galU (BCOUA_II0071).

[Betaine biosynthesis, choline => betaine (module M00555, complete in this genome)]
Step 1: Choline <=> Betaine aldehyde. Choline + Acceptor <=> Betaine aldehyde + Reduced acceptor (R01025, EC 1.1.99.1). Catalysed by choline dehydrogenase: betA (BCOUA_I0553).
Step 2: Betaine aldehyde <=> Betaine. Betaine aldehyde + NAD+ + H2O <=> Betaine + NADH + 2 H+ (R02565, EC 1.2.1.8). Catalysed by betaine-aldehyde dehydrogenase: betB (BCOUA_I0552). Alternatively: Betaine aldehyde + NADP+ + H2O <=> Betaine + NADPH + 2 H+ (R02566, EC 1.2.1.8). Catalysed by betaine-aldehyde dehydrogenase: betB.

[Phosphatidylcholine (PC) biosynthesis, PE => PC (module M00091, complete in this genome)]
Step 1: Phosphatidylethanolamine <=> Phosphatidyl-N-methylethanolamine. S-Adenosyl-L-methionine + Phosphatidylethanolamine <=> S-Adenosyl-L-homocysteine + Phosphatidyl-N-methylethanolamine (R02056, EC 2.1.1.17). Catalysed by phosphatidylethanolamine/phosphatidyl-N-methylethanolamine N-methyltransferase: pmtA (BCOUA_I2127).
Step 2: Phosphatidyl-N-methylethanolamine <=> Phosphatidyl-N-dimethylethanolamine. S-Adenosyl-L-methionine + Phosphatidyl-N-methylethanolamine <=> S-Adenosyl-L-homocysteine + Phosphatidyl-N-dimethylethanolamine (R03424, EC 2.1.1.71). Catalysed by phosphatidylethanolamine/phosphatidyl-N-methylethanolamine N-methyltransferase: pmtA.
Step 3: Phosphatidyl-N-dimethylethanolamine <=> Phosphatidylcholine. S-Adenosyl-L-methionine + Phosphatidyl-N-dimethylethanolamine <=> S-Adenosyl-L-homocysteine + Phosphatidylcholine (R01320, EC 2.1.1.71). Catalysed by phosphatidylethanolamine/phosphatidyl-N-methylethanolamine N-methyltransferase: pmtA.

[Phosphatidylethanolamine (PE) biosynthesis, PA => PS => PE (module M00093, complete in this genome)]
Step 1: Phosphatidate <=> CDP-diacylglycerol. CTP + Phosphatidate <=> Diphosphate + CDP-diacylglycerol (R01799, EC 2.7.7.41). Catalysed by phosphatidate cytidylyltransferase: cdsA (BCOUA_I1157).
Step 2: CDP-diacylglycerol <=> Phosphatidylserine. CDP-diacylglycerol + L-Serine <=> CMP + Phosphatidylserine (R01800, EC 2.7.8.8). Catalysed by CDP-diacylglycerol---serine O-phosphatidyltransferase: pssA (BCOUA_I0444).
Step 3: Phosphatidylserine <=> Phosphatidylethanolamine. Phosphatidylserine <=> Phosphatidylethanolamine + CO2 (R02055, EC 4.1.1.65). Catalysed by phosphatidylserine decarboxylase: BCOUA_I0443.

[Arginine biosynthesis, ornithine => arginine (module M00844, complete in this genome)]
Step 1: Carbamoyl phosphate + L-Ornithine <=> L-Citrulline. Carbamoyl phosphate + L-Ornithine <=> Orthophosphate + L-Citrulline (R01398, EC 2.1.3.3). Catalysed by ornithine carbamoyltransferase: argF (BCOUA_I0302).
Step 2: L-Citrulline + L-Aspartate <=> N-(L-Arginino)succinate. ATP + L-Citrulline + L-Aspartate <=> AMP + Diphosphate + N-(L-Arginino)succinate (R01954, EC 6.3.4.5). Catalysed by argininosuccinate synthase: argG (BCOUA_I0074).
Step 3: N-(L-Arginino)succinate <=> L-Arginine + Fumarate. N-(L-Arginino)succinate <=> Fumarate + L-Arginine (R01086, EC 4.3.2.1). Catalysed by argininosuccinate lyase: argH (BCOUA_I1981).

[UDP-Xyl/L-Ara biosynthesis, UDP-Glc => UDP-Xyl => UDP-L-Ala (module M00997, complete in this genome)]
Step 1: UDP-glucose <=> UDP-glucuronate. UDP-glucose + H2O + 2 NAD+ <=> UDP-glucuronate + 2 NADH + 2 H+ (R00286, EC 1.1.1.22). Catalysed by UDPglucose 6-dehydrogenase: ugd (BCOUA_II0545).
Step 2: UDP-glucuronate <=> UDP-D-xylose. UDP-glucuronate <=> UDP-D-xylose + CO2 (R01384, EC 4.1.1.35). Catalysed by UDP-glucuronate decarboxylase: BCOUA_II0542.
Step 3: UDP-D-xylose <=> UDP-L-arabinose. UDP-L-arabinose <=> UDP-D-xylose (R01473, EC 5.1.3.5). Catalysed by UDP-arabinose 4-epimerase: galE-2 (BCOUA_II0543).

[Cysteine biosynthesis, serine => cysteine (module M00021, complete in this genome)]
Step 1: L-Serine <=> O-Acetyl-L-serine. L-Serine + Acetyl-CoA <=> O-Acetyl-L-serine + CoA (R00586, EC 2.3.1.30). Catalysed by serine O-acetyltransferase: cysE (BCOUA_I1262).
Step 2: O-Acetyl-L-serine + Hydrogen sulfide <=> L-Cysteine. O-Acetyl-L-serine + Hydrogen sulfide <=> L-Cysteine + Acetate (R00897, EC 2.5.1.47). Catalysed by cysteine synthase: BCOUA_I1053, cysK (BCOUA_I1967).

[Polyamine biosynthesis, arginine => ornithine => putrescine (module M00134, complete in this genome)]
Step 1: L-Arginine <=> L-Ornithine. L-Arginine + H2O <=> L-Ornithine + Urea (R00551, EC 3.5.3.1). Catalysed by arginase: rocF (BCOUA_II0900).
Step 2: L-Ornithine <=> Putrescine. L-Ornithine <=> Putrescine + CO2 (R00670, EC 4.1.1.17). Catalysed by ornithine decarboxylase: BCOUA_II0100.

[Glutathione biosynthesis, glutamate => glutathione (module M00118, complete in this genome)]
Step 1: L-Glutamate <=> gamma-L-Glutamyl-L-cysteine. ATP + L-Glutamate + L-Cysteine <=> ADP + Orthophosphate + gamma-L-Glutamyl-L-cysteine (R00894, EC 6.3.2.2). Catalysed by glutamate---cysteine ligase: BCOUA_II0763.
Step 2: gamma-L-Glutamyl-L-cysteine <=> Glutathione. ATP + gamma-L-Glutamyl-L-cysteine + Glycine <=> ADP + Orthophosphate + Glutathione (R00497, EC 6.3.2.3). Catalysed by glutathione synthase: gshb (BCOUA_I2131).

[CAM (Crassulacean acid metabolism), light (module M00169, complete in this genome)]
Step 1: (S)-Malate <=> Pyruvate + CO2. (S)-Malate + NADP+ <=> Pyruvate + CO2 + NADPH + H+ (R00216, EC 1.1.1.40). Catalysed by malate dehydrogenase (oxaloacetate-decarboxylating)(NADP+): maeB (BCOUA_I1017).
Step 2: Pyruvate <=> Phosphoenolpyruvate. ATP + Pyruvate + Orthophosphate <=> AMP + Phosphoenolpyruvate + Diphosphate (R00206, EC 2.7.9.1). Catalysed by pyruvate, orthophosphate dikinase: ppdK (BCOUA_I0500).

[Proline degradation, proline => glutamate (module M00970, complete in this genome)]
Step 1: L-Proline <=> (S)-1-Pyrroline-5-carboxylate. L-Proline + Quinone <=> (S)-1-Pyrroline-5-carboxylate + Hydroquinone (R01253, EC 1.5.5.2). Catalysed by RHH-type transcriptional regulator, proline utilization regulon repressor / proline dehydrogenase / delta 1-pyrroline-5-carboxylate dehydrogenase: putA (BCOUA_II0722).
Step 2: (S)-1-Pyrroline-5-carboxylate <=> L-Glutamate 5-semialdehyde. L-Glutamate 5-semialdehyde <=> (S)-1-Pyrroline-5-carboxylate + H2O (R03314). Non-enzymatic.
Step 3: L-Glutamate 5-semialdehyde <=> L-Glutamate. L-Glutamate 5-semialdehyde + NADP+ + H2O <=> L-Glutamate + NADPH + H+ (R13148, EC 1.2.1.88). Catalysed by RHH-type transcriptional regulator, proline utilization regulon repressor / proline dehydrogenase / delta 1-pyrroline-5-carboxylate dehydrogenase: putA.

[beta-Oxidation (module M00087, partly present)]
Step 1: Palmitoyl-CoA <=> trans-Hexadec-2-enoyl-CoA. Palmitoyl-CoA + FAD <=> trans-Hexadec-2-enoyl-CoA + FADH2 (R01279, EC 1.3.8.7). Catalysed by acyl-CoA dehydrogenase: BCOUA_II0799.
Step 2: trans-Hexadec-2-enoyl-CoA <=> (S)-3-Hydroxyhexadecanoyl-CoA. (S)-3-Hydroxyhexadecanoyl-CoA <=> trans-Hexadec-2-enoyl-CoA + H2O (R04738, EC 4.2.1.17). Catalysed by enoyl-CoA hydratase: BCOUA_I2184, BCOUA_II0222, BCOUA_II1087; 3-hydroxyacyl-CoA dehydrogenase / enoyl-CoA hydratase / 3-hydroxybutyryl-CoA epimerase: fadB (BCOUA_II0793).
Step 3: (S)-3-Hydroxyhexadecanoyl-CoA <=> 3-Oxopalmitoyl-CoA. (S)-3-Hydroxyhexadecanoyl-CoA + NAD+ <=> 3-Oxopalmitoyl-CoA + NADH + H+ (R04737, EC 1.1.1.35). Catalysed by 3-hydroxyacyl-CoA dehydrogenase / enoyl-CoA hydratase / 3-hydroxybutyryl-CoA epimerase: fadB.
Step 4: 3-Oxopalmitoyl-CoA <=> Tetradecanoyl-CoA + Acetyl-CoA. Reaction R03991. No gene is listed for this step.
Step 5: Tetradecanoyl-CoA <=> trans-Tetradec-2-enoyl-CoA. Tetradecanoyl-CoA + FAD <=> trans-Tetradec-2-enoyl-CoA + FADH2 (R03990, EC 1.3.8.7). Catalysed by acyl-CoA dehydrogenase: BCOUA_II0799.
Step 6: trans-Tetradec-2-enoyl-CoA <=> (S)-3-Hydroxytetradecanoyl-CoA. (S)-3-Hydroxytetradecanoyl-CoA <=> trans-Tetradec-2-enoyl-CoA + H2O (R04740, EC 4.2.1.17). Catalysed by enoyl-CoA hydratase: BCOUA_I2184, BCOUA_II0222, BCOUA_II1087; 3-hydroxyacyl-CoA dehydrogenase / enoyl-CoA hydratase / 3-hydroxybutyryl-CoA epimerase: fadB.
Step 7: (S)-3-Hydroxytetradecanoyl-CoA <=> 3-Oxotetradecanoyl-CoA. (S)-3-Hydroxytetradecanoyl-CoA + NAD+ <=> 3-Oxotetradecanoyl-CoA + NADH (R04739, EC 1.1.1.35). Catalysed by 3-hydroxyacyl-CoA dehydrogenase / enoyl-CoA hydratase / 3-hydroxybutyryl-CoA epimerase: fadB.
Step 8: 3-Oxotetradecanoyl-CoA <=> Lauroyl-CoA + Acetyl-CoA. Reaction R03858. No gene is listed for this step.
Step 9: Lauroyl-CoA <=> 2-trans-Dodecenoyl-CoA. Lauroyl-CoA + FAD <=> 2-trans-Dodecenoyl-CoA + FADH2 (R03857, EC 1.3.8.7). Catalysed by acyl-CoA dehydrogenase: BCOUA_II0799.
Step 10: 2-trans-Dodecenoyl-CoA <=> (S)-3-Hydroxydodecanoyl-CoA. (S)-3-Hydroxydodecanoyl-CoA <=> 2-trans-Dodecenoyl-CoA + H2O (R04170, EC 4.2.1.17). Catalysed by enoyl-CoA hydratase: BCOUA_I2184, BCOUA_II0222, BCOUA_II1087; 3-hydroxyacyl-CoA dehydrogenase / enoyl-CoA hydratase / 3-hydroxybutyryl-CoA epimerase: fadB.
Step 11: (S)-3-Hydroxydodecanoyl-CoA <=> 3-Oxododecanoyl-CoA. (S)-3-Hydroxydodecanoyl-CoA + NAD+ <=> 3-Oxododecanoyl-CoA + NADH + H+ (R04741, EC 1.1.1.35). Catalysed by 3-hydroxyacyl-CoA dehydrogenase / enoyl-CoA hydratase / 3-hydroxybutyryl-CoA epimerase: fadB.
Step 12: 3-Oxododecanoyl-CoA <=> Decanoyl-CoA + Acetyl-CoA. Reaction R04742. No gene is listed for this step.
Step 13: Decanoyl-CoA <=> trans-Dec-2-enoyl-CoA. Decanoyl-CoA + FAD <=> trans-Dec-2-enoyl-CoA + FADH2 (R04754, EC 1.3.8.7). Catalysed by acyl-CoA dehydrogenase: BCOUA_II0799.
Step 14: trans-Dec-2-enoyl-CoA <=> (S)-Hydroxydecanoyl-CoA. (S)-Hydroxydecanoyl-CoA <=> trans-Dec-2-enoyl-CoA + H2O (R04744, EC 4.2.1.17). Catalysed by enoyl-CoA hydratase: BCOUA_I2184, BCOUA_II0222, BCOUA_II1087; 3-hydroxyacyl-CoA dehydrogenase / enoyl-CoA hydratase / 3-hydroxybutyryl-CoA epimerase: fadB.
Step 15: (S)-Hydroxydecanoyl-CoA <=> 3-Oxodecanoyl-CoA. Reaction R04743. No gene is listed for this step.
Step 16: 3-Oxodecanoyl-CoA <=> Octanoyl-CoA + Acetyl-CoA. Reaction R03778. No gene is listed for this step.
Step 17: Octanoyl-CoA <=> trans-Oct-2-enoyl-CoA. Octanoyl-CoA + FAD <=> trans-Oct-2-enoyl-CoA + FADH2 (R03777, EC 1.3.8.7). Catalysed by acyl-CoA dehydrogenase: BCOUA_II0799.
Step 18: trans-Oct-2-enoyl-CoA <=> (S)-3-Hydroxyoctanoyl-CoA. (S)-3-Hydroxyoctanoyl-CoA <=> trans-Oct-2-enoyl-CoA + H2O (R04746, EC 4.2.1.17). Catalysed by enoyl-CoA hydratase: BCOUA_I2184, BCOUA_II0222, BCOUA_II1087; 3-hydroxyacyl-CoA dehydrogenase / enoyl-CoA hydratase / 3-hydroxybutyryl-CoA epimerase: fadB.
Step 19: (S)-3-Hydroxyoctanoyl-CoA <=> 3-Oxooctanoyl-CoA. (S)-3-Hydroxyoctanoyl-CoA + NAD+ <=> 3-Oxooctanoyl-CoA + NADH + H+ (R04745, EC 1.1.1.35). Catalysed by 3-hydroxyacyl-CoA dehydrogenase / enoyl-CoA hydratase / 3-hydroxybutyryl-CoA epimerase: fadB.
Step 20: 3-Oxooctanoyl-CoA <=> Hexanoyl-CoA + Acetyl-CoA. Reaction R04747. No gene is listed for this step.
Step 21: Hexanoyl-CoA <=> trans-Hex-2-enoyl-CoA. Hexanoyl-CoA + FAD <=> trans-Hex-2-enoyl-CoA + FADH2 (R04751, EC 1.3.8.1, 1.3.8.7). Catalysed by butyryl-CoA dehydrogenase: BCOUA_II0447; acyl-CoA dehydrogenase: BCOUA_II0799.
Step 22: trans-Hex-2-enoyl-CoA <=> (S)-Hydroxyhexanoyl-CoA. (S)-Hydroxyhexanoyl-CoA <=> trans-Hex-2-enoyl-CoA + H2O (R04749, EC 4.2.1.17). Catalysed by enoyl-CoA hydratase: BCOUA_I2184, BCOUA_II0222, BCOUA_II1087; 3-hydroxyacyl-CoA dehydrogenase / enoyl-CoA hydratase / 3-hydroxybutyryl-CoA epimerase: fadB.
Step 23: (S)-Hydroxyhexanoyl-CoA <=> 3-Oxohexanoyl-CoA. (S)-Hydroxyhexanoyl-CoA + NAD+ <=> 3-Oxohexanoyl-CoA + NADH + H+ (R04748, EC 1.1.1.35). Catalysed by 3-hydroxyacyl-CoA dehydrogenase / enoyl-CoA hydratase / 3-hydroxybutyryl-CoA epimerase: fadB.
Step 24: 3-Oxohexanoyl-CoA <=> Butanoyl-CoA + Acetyl-CoA. Acetyl-CoA + Butanoyl-CoA <=> CoA + 3-Oxohexanoyl-CoA (R01177, EC 2.3.1.9). Catalysed by acetyl-CoA C-acetyltransferase: phbA-1 (BCOUA_I1772), phbA-2 (BCOUA_II0448), BCOUA_II0794.
Step 25: Butanoyl-CoA <=> Crotonoyl-CoA. Butanoyl-CoA + FAD <=> FADH2 + Crotonoyl-CoA (R01175, EC 1.3.8.1, 1.3.8.7). Catalysed by butyryl-CoA dehydrogenase: BCOUA_II0447; acyl-CoA dehydrogenase: BCOUA_II0799.
Step 26: Crotonoyl-CoA <=> (S)-3-Hydroxybutanoyl-CoA. (S)-3-Hydroxybutanoyl-CoA <=> Crotonoyl-CoA + H2O (R03026, EC 4.2.1.150, 4.2.1.17). Catalysed by enoyl-CoA hydratase: BCOUA_I2184, BCOUA_II0222, BCOUA_II1087; short-chain-enoyl-CoA hydratase: BCOUA_I2046; 3-hydroxyacyl-CoA dehydrogenase / enoyl-CoA hydratase / 3-hydroxybutyryl-CoA epimerase: fadB.
Step 27: (S)-3-Hydroxybutanoyl-CoA <=> Acetoacetyl-CoA. (S)-3-Hydroxybutanoyl-CoA + NAD+ <=> Acetoacetyl-CoA + NADH + H+ (R01975, EC 1.1.1.35). Catalysed by 3-hydroxyacyl-CoA dehydrogenase / enoyl-CoA hydratase / 3-hydroxybutyryl-CoA epimerase: fadB.
Step 28: Acetoacetyl-CoA <=> Acetyl-CoA. 2 Acetyl-CoA <=> CoA + Acetoacetyl-CoA (R00238, EC 2.3.1.9). Catalysed by acetyl-CoA C-acetyltransferase: phbA-1, phbA-2, BCOUA_II0794.

[Reductive pentose phosphate cycle (Calvin cycle) (module M00165, partly present)]
Step 1: CO2 + D-Ribulose 1,5-bisphosphate <=> 3-Phospho-D-glycerate. Reaction R00024. No gene is listed for this step.
Step 2: 3-Phospho-D-glycerate <=> 3-Phospho-D-glyceroyl phosphate. Reaction R01512 (pgk), as in step 4 of module M00003.
Step 3: 3-Phospho-D-glyceroyl phosphate <=> D-Glyceraldehyde 3-phosphate. Reaction R01061 (gap), as in step 5 of module M00003.
Step 4: D-Glyceraldehyde 3-phosphate <=> Glycerone phosphate. Reaction R01015 (tpiA-1), as in step 6 of module M00003.
Step 5: D-Glyceraldehyde 3-phosphate + Glycerone phosphate <=> D-Fructose 1,6-bisphosphate. Reaction R01068 (fbaA), as in step 7 of module M00003.
Step 6: D-Fructose 1,6-bisphosphate <=> D-Fructose 6-phosphate. Reaction R00762 (fbp, glpX), as in step 8 of module M00003.
Step 7: D-Fructose 6-phosphate + D-Glyceraldehyde 3-phosphate <=> D-Erythrose 4-phosphate + D-Xylulose 5-phosphate. Reaction R01067 (tkt), as in step 8 of module M00004.
Step 8: D-Erythrose 4-phosphate + Glycerone phosphate <=> Sedoheptulose 1,7-bisphosphate. Sedoheptulose 1,7-bisphosphate <=> Glycerone phosphate + D-Erythrose 4-phosphate (R01829, EC 4.1.2.13). Catalysed by fructose-bisphosphate aldolase, class II: fbaA.
Step 9: From the product of step 7: D-Erythrose 4-phosphate + D-Fructose 6-phosphate <=> Sedoheptulose 7-phosphate + D-Glyceraldehyde 3-phosphate. Reaction R08575 (BCOUA_I1805), as in step 7 of module M00004.
Step 10: From the product of step 8: Sedoheptulose 1,7-bisphosphate <=> Sedoheptulose 7-phosphate. Sedoheptulose 1,7-bisphosphate + H2O <=> Sedoheptulose 7-phosphate + Orthophosphate (R01845, EC 3.1.3.11, 3.1.3.37). Catalysed by fructose-1,6-bisphosphatase II / sedoheptulose-1,7-bisphosphatase: glpX.
Step 11: Sedoheptulose 7-phosphate + D-Glyceraldehyde 3-phosphate <=> D-Ribose 5-phosphate + D-Xylulose 5-phosphate. Reaction R01641 (tkt), as in step 6 of module M00004.
Step 12: D-Ribose 5-phosphate <=> D-Ribulose 5-phosphate. Reaction R01056 (rpiA), as in step 5 of module M00004.
Step 13: From the product of step 11: D-Xylulose 5-phosphate <=> D-Ribulose 5-phosphate. Reaction R01529 (rpe), as in step 4 of module M00004.
Step 14: D-Ribulose 5-phosphate <=> D-Ribulose 1,5-bisphosphate. Reaction R01523. No gene is listed for this step.

[Cobalamin biosynthesis, anaerobic, uroporphyrinogen III => sirohydrochlorin => cobyrinate a,c-diamide (module M00924, partly present)]
Step 1: Uroporphyrinogen III <=> Precorrin 2. 2 S-Adenosyl-L-methionine + Uroporphyrinogen III <=> 2 S-Adenosyl-L-homocysteine + Precorrin 2 (R03194, EC 2.1.1.107). Catalysed by uroporphyrin-III C-methyltransferase / precorrin-2 dehydrogenase / sirohydrochlorin ferrochelatase: cysG (BCOUA_I0179); uroporphyrin-III C-methyltransferase: cobA (BCOUA_I1297).
Step 2: Precorrin 2 <=> Sirohydrochlorin. Precorrin 2 + NAD+ <=> Sirohydrochlorin + NADH + H+ (R03947, EC 1.3.1.76). Catalysed by uroporphyrin-III C-methyltransferase / precorrin-2 dehydrogenase / sirohydrochlorin ferrochelatase: cysG.
Step 3: Sirohydrochlorin <=> Cobalt-sirohydrochlorin. Reaction R05807. No gene is listed for this step.
Step 4: Cobalt-sirohydrochlorin <=> Cobalt-factor III. Cobalt-sirohydrochlorin + S-Adenosyl-L-methionine <=> Cobalt-factor III + S-Adenosyl-L-homocysteine (R05808, EC 2.1.1.151). Catalysed by precorrin-2/cobalt-factor-2 C20-methyltransferase: cobI (BCOUA_I1288).
Step 5: Cobalt-factor III <=> Cobalt-precorrin 4. S-Adenosyl-L-methionine + Cobalt-factor III + Reduced acceptor <=> S-Adenosyl-L-homocysteine + Cobalt-precorrin 4 + Acceptor (R11580, EC 2.1.1.272). Catalysed by precorrin-3B C17-methyltransferase / cobalt-factor III methyltransferase: BCOUA_I1301; cobalt-precorrin 5A hydrolase / cobalt-factor III methyltransferase / precorrin-3B C17-methyltransferase: BCOUA_I1289.
Step 6: Cobalt-precorrin 4 <=> Cobalt-precorrin 5A. Cobalt-precorrin 4 + S-Adenosyl-L-methionine <=> Cobalt-precorrin 5A + S-Adenosyl-L-homocysteine (R05810, EC 2.1.1.271). Catalysed by precorrin-4/cobalt-precorrin-4 C11-methyltransferase: cobM (BCOUA_I1300).
Step 7: Cobalt-precorrin 5A <=> Cobalt-precorrin 5B. Cobalt-precorrin 5A + H2O <=> Cobalt-precorrin 5B + Acetaldehyde (R07772, EC 3.7.1.12). Catalysed by cobalt-precorrin 5A hydrolase / cobalt-factor III methyltransferase / precorrin-3B C17-methyltransferase: BCOUA_I1289.
Step 8: Cobalt-precorrin 5B <=> Cobalt-precorrin 6. Cobalt-precorrin 5B + S-Adenosyl-L-methionine <=> Cobalt-precorrin 6 + S-Adenosyl-L-homocysteine (R07773, EC 2.1.1.195). Catalysed by cobalt-precorrin-5B (C1)-methyltransferase: cbiD (BCOUA_I1298).
Step 9: Cobalt-precorrin 6 <=> Cobalt-dihydro-precorrin 6. Cobalt-precorrin 6 + NADH + H+ <=> Cobalt-dihydro-precorrin 6 + NAD+ (R05812, EC 1.3.1.106). Catalysed by precorrin-6A/cobalt-precorrin-6A reductase: cobK (BCOUA_I1299).
Step 10: Cobalt-dihydro-precorrin 6 <=> Cobalt-precorrin 7. Cobalt-dihydro-precorrin 6 + S-Adenosyl-L-methionine <=> Cobalt-precorrin 7 + S-Adenosyl-L-homocysteine + CO2 (R07774, EC 2.1.1.196). Catalysed by precorrin-6B C5,15-methyltransferase / cobalt-precorrin-6B C5,C15-methyltransferase: cobL (BCOUA_I1285).
Step 11: Cobalt-precorrin 7 <=> Cobalt-precorrin 8. Cobalt-precorrin 7 + S-Adenosyl-L-methionine <=> Cobalt-precorrin 8 + S-Adenosyl-L-homocysteine (R07775, EC 2.1.1.289). Catalysed by precorrin-6B C5,15-methyltransferase / cobalt-precorrin-6B C5,C15-methyltransferase: cobL.
Step 12: Cobalt-precorrin 8 <=> Cobyrinate (R05814, EC 5.4.99.60). Catalysed by precorrin-8X/cobalt-precorrin-8 methylmutase: cobH (BCOUA_I1287).
Step 13: Cobyrinate <=> Cob(II)yrinate a,c diamide. Cobyrinate + 2 L-Glutamine + 2 ATP + 2 H2O <=> Cob(II)yrinate a,c diamide + 2 L-Glutamate + 2 ADP + 2 Orthophosphate (R05815, EC 6.3.5.11). Catalysed by cobyrinic acid a,c-diamide synthase: cobB (BCOUA_I1296).

[Heme biosynthesis, plants and bacteria, glutamate => heme (module M00121, partly present)]
Step 1: L-Glutamate <=> L-Glutamyl-tRNA(Glu). tRNA(Glu) + L-Glutamate + ATP <=> L-Glutamyl-tRNA(Glu) + Diphosphate + AMP (R05578, EC 6.1.1.17). Catalysed by glutamyl-tRNA synthetase: gltX-1 (BCOUA_I1016), gltX-2 (BCOUA_I1147).
Step 2: L-Glutamyl-tRNA(Glu) <=> (S)-4-Amino-5-oxopentanoate. Reaction R04109. No gene is listed for this step.
Step 3: (S)-4-Amino-5-oxopentanoate <=> 5-Aminolevulinate. 5-Aminolevulinate <=> (S)-4-Amino-5-oxopentanoate (R02272, EC 5.4.3.8). Catalysed by glutamate-1-semialdehyde 2,1-aminomutase: BCOUA_II0433, BCOUA_II1108.
Step 4: 5-Aminolevulinate <=> Porphobilinogen. 2 5-Aminolevulinate <=> Porphobilinogen + 2 H2O (R00036, EC 4.2.1.24). Catalysed by porphobilinogen synthase: hemB (BCOUA_I0757).
Step 5: Porphobilinogen <=> Hydroxymethylbilane. 4 Porphobilinogen + H2O <=> Hydroxymethylbilane + 4 Ammonia (R00084, EC 2.5.1.61). Catalysed by hydroxymethylbilane synthase: hemC (BCOUA_I1887).
Step 6: Hydroxymethylbilane <=> Uroporphyrinogen III. Hydroxymethylbilane <=> Uroporphyrinogen III + H2O (R03165, EC 4.2.1.75). Catalysed by uroporphyrinogen-III synthase: hemD (BCOUA_I1886).
Step 7: Uroporphyrinogen III <=> Coproporphyrinogen III. Uroporphyrinogen III <=> Coproporphyrinogen III + 4 CO2 (R03197, EC 4.1.1.37). Catalysed by uroporphyrinogen decarboxylase: hemE (BCOUA_I2066).
Step 8: Coproporphyrinogen III <=> Protoporphyrinogen IX. Coproporphyrinogen III + Oxygen <=> Protoporphyrinogen IX + 2 CO2 + 2 H2O (R03220, EC 1.3.3.3). Catalysed by coproporphyrinogen III oxidase: hemF (BCOUA_I1550). Alternatively: Coproporphyrinogen III + 2 S-Adenosyl-L-methionine <=> Protoporphyrinogen IX + 2 CO2 + 2 L-Methionine + 2 5'-Deoxyadenosine (R06895, EC 1.3.98.3). Catalysed by oxygen-independent coproporphyrinogen III oxidase: hemN-1 (BCOUA_I0655), hemN-2 (BCOUA_II1199).
Step 9: Protoporphyrinogen IX <=> Protoporphyrin. Protoporphyrinogen IX + 3 Acceptor <=> Protoporphyrin + 3 Reduced acceptor (R12605, EC 1.3.99.-). Catalysed by protoporphyrinogen IX oxidase: BCOUA_I2065.
Step 10: Protoporphyrin <=> Heme. Protoporphyrin + Fe2+ <=> Heme + 2 H+ (R00310, EC 4.98.1.1). Catalysed by protoporphyrin/coproporphyrin ferrochelatase: hemH (BCOUA_II0076).

[Cobalamin biosynthesis, aerobic, uroporphyrinogen III => precorrin 2 => cobyrinate a,c-diamide (module M00925, partly present)]
Step 1: Uroporphyrinogen III <=> Precorrin 2. Reaction R03194 (cysG, cobA), as in step 1 of module M00924.
Step 2: Precorrin 2 <=> Precorrin 3A. S-Adenosyl-L-methionine + Precorrin 2 <=> S-Adenosyl-L-homocysteine + Precorrin 3A + H+ (R03948, EC 2.1.1.130). Catalysed by precorrin-2/cobalt-factor-2 C20-methyltransferase: cobI.
Step 3: Precorrin 3A <=> Precorrin 3B. Precorrin 3A + Oxygen + NADH + H+ <=> Precorrin 3B + NAD+ + H2O (R05217, EC 1.14.13.83). Catalysed by precorrin-3B synthase: BCOUA_I1286.
Step 4: Precorrin 3B <=> Precorrin 4. S-Adenosyl-L-methionine + Precorrin 3B <=> S-Adenosyl-L-homocysteine + Precorrin 4 (R05180, EC 2.1.1.131). Catalysed by precorrin-3B C17-methyltransferase / cobalt-factor III methyltransferase: BCOUA_I1301; cobalt-precorrin 5A hydrolase / cobalt-factor III methyltransferase / precorrin-3B C17-methyltransferase: BCOUA_I1289.
Step 5: Precorrin 4 <=> Precorrin 5. S-Adenosyl-L-methionine + Precorrin 4 <=> S-Adenosyl-L-homocysteine + Precorrin 5 (R05181, EC 2.1.1.133). Catalysed by precorrin-4/cobalt-precorrin-4 C11-methyltransferase: cobM.
Step 6: Precorrin 5 <=> Precorrin 6X. Reaction R05219. No gene is listed for this step.
Step 7: Precorrin 6X <=> Precorrin 6Y. Precorrin 6Y + NADP+ <=> Precorrin 6X + NADPH + H+ (R05150, EC 1.3.1.54). Catalysed by precorrin-6A/cobalt-precorrin-6A reductase: cobK.
Step 8: Precorrin 6Y <=> Precorrin 8X. 2 S-Adenosyl-L-methionine + Precorrin 6Y <=> 2 S-Adenosyl-L-homocysteine + Precorrin 8X + CO2 (R05149, EC 2.1.1.132). Catalysed by precorrin-6B C5,15-methyltransferase / cobalt-precorrin-6B C5,C15-methyltransferase: cobL.
Step 9: Precorrin 8X <=> Hydrogenobyrinate (R05177, EC 5.4.99.61). Catalysed by precorrin-8X/cobalt-precorrin-8 methylmutase: cobH.
Step 10: Hydrogenobyrinate <=> Hydrogenobyrinate a,c diamide. Hydrogenobyrinate + 2 L-Glutamine + 2 ATP + 2 H2O <=> Hydrogenobyrinate a,c diamide + 2 Orthophosphate + 2 L-Glutamate + 2 ADP (R05224, EC 6.3.5.9). Catalysed by cobyrinic acid a,c-diamide synthase: cobB.
Step 11: Hydrogenobyrinate a,c diamide <=> Cob(II)yrinate a,c diamide. Hydrogenobyrinate a,c diamide + Cobalt ion + ATP + H2O <=> Cob(II)yrinate a,c diamide + Orthophosphate + ADP + H+ (R05227, EC 6.6.1.2). Catalysed by cobaltochelatase CobN: cobN (BCOUA_I1306); cobaltochelatase CobS: BCOUA_I2022; cobaltochelatase CobT: BCOUA_I2021.

[KDO2-lipid A biosynthesis, Raetz pathway, LpxL-LpxM type (module M00060, partly present)]
Step 1: UDP-N-acetyl-alpha-D-glucosamine <=> UDP-3-O-(3-hydroxytetradecanoyl)-N-acetylglucosamine. (3R)-3-Hydroxytetradecanoyl-[acyl-carrier protein] + UDP-N-acetyl-alpha-D-glucosamine <=> Acyl-carrier protein + UDP-3-O-(3-hydroxytetradecanoyl)-N-acetylglucosamine (R04567, EC 2.3.1.129). Catalysed by UDP-N-acetylglucosamine acyltransferase: lpxA (BCOUA_I1151).
Step 2: UDP-3-O-(3-hydroxytetradecanoyl)-N-acetylglucosamine <=> UDP-3-O-(3-hydroxytetradecanoyl)-D-glucosamine. UDP-3-O-(3-hydroxytetradecanoyl)-N-acetylglucosamine + H2O <=> UDP-3-O-(3-hydroxytetradecanoyl)-D-glucosamine + Acetate (R04587, EC 3.5.1.108). Catalysed by UDP-3-O-[3-hydroxymyristoyl] N-acetylglucosamine deacetylase: lpxC (BCOUA_I1424).
Step 3: UDP-3-O-(3-hydroxytetradecanoyl)-D-glucosamine <=> UDP-2,3-bis(3-hydroxytetradecanoyl)glucosamine. UDP-3-O-(3-hydroxytetradecanoyl)-D-glucosamine + (3R)-3-Hydroxytetradecanoyl-[acyl-carrier protein] <=> UDP-2,3-bis(3-hydroxytetradecanoyl)glucosamine + Acyl-carrier protein (R04550, EC 2.3.1.191). Catalysed by UDP-3-O-[3-hydroxymyristoyl] glucosamine N-acyltransferase: lpxD (BCOUA_I1153).
Step 4: UDP-2,3-bis(3-hydroxytetradecanoyl)glucosamine <=> Lipid X. UDP-2,3-bis(3-hydroxytetradecanoyl)glucosamine + H2O <=> UMP + Lipid X (R04549, EC 3.6.1.54). Catalysed by UDP-2,3-diacylglucosamine hydrolase: BCOUA_I1150.
Step 5: UDP-2,3-bis(3-hydroxytetradecanoyl)glucosamine + Lipid X <=> Lipid A disaccharide. UDP-2,3-bis(3-hydroxytetradecanoyl)glucosamine + Lipid X <=> UDP + Lipid A disaccharide (R04606, EC 2.4.1.182). Catalysed by lipid-A-disaccharide synthase: lpxB (BCOUA_I1149).
Step 6: Lipid A disaccharide <=> 2,3,2'3'-Tetrakis(3-hydroxytetradecanoyl)-D-glucosaminyl-1,6-beta-D-glucosamine 1,4'-bisphosphate. ATP + Lipid A disaccharide <=> ADP + 2,3,2'3'-Tetrakis(3-hydroxytetradecanoyl)-D-glucosaminyl-1,6-beta-D-glucosamine 1,4'-bisphosphate (R04657, EC 2.7.1.130). Catalysed by tetraacyldisaccharide 4'-kinase: lpxK (BCOUA_II0216).
Step 7: 2,3,2'3'-Tetrakis(3-hydroxytetradecanoyl)-D-glucosaminyl-1,6-beta-D-glucosamine 1,4'-bisphosphate <=> 3-Deoxy-D-manno-octulosonyl-lipid IV(A). 2,3,2'3'-Tetrakis(3-hydroxytetradecanoyl)-D-glucosaminyl-1,6-beta-D-glucosamine 1,4'-bisphosphate + CMP-3-deoxy-D-manno-octulosonate <=> 3-Deoxy-D-manno-octulosonyl-lipid IV(A) + CMP (R04658, EC 2.4.99.12). Catalysed by 3-deoxy-D-manno-octulosonic-acid transferase: kdtA (BCOUA_II0215).
Step 8: 3-Deoxy-D-manno-octulosonyl-lipid IV(A) <=> KDO2-lipid IVA. 3-Deoxy-D-manno-octulosonyl-lipid IV(A) + CMP-3-deoxy-D-manno-octulosonate <=> KDO2-lipid IVA + CMP (R05074, EC 2.4.99.13). Catalysed by 3-deoxy-D-manno-octulosonic-acid transferase: kdtA.
Step 9: KDO2-lipid IVA <=> Lauroyl-KDO2-lipid IV(A). Dodecanoyl-[acyl-carrier protein] + KDO2-lipid IVA <=> Lauroyl-KDO2-lipid IV(A) + Acyl-carrier protein (R05146, EC 2.3.1.241). Catalysed by Kdo2-lipid IVA lauroyltransferase/acyltransferase: BCOUA_I0851.
Step 10: Lauroyl-KDO2-lipid IV(A) <=> KDO2-lipid A. Reaction R05075. No gene is listed for this step.

[Cobalamin biosynthesis, cobyrinate a,c-diamide => cobalamin (module M00122, partly present)]
Step 1: Cob(II)yrinate a,c diamide <=> Adenosyl cobyrinate a,c diamide. 2 ATP + 2 Cob(II)yrinate a,c diamide + [Reduced NADPH---hemoprotein reductase] <=> 2 Triphosphate + 2 Adenosyl cobyrinate a,c diamide + [Oxidized NADPH---hemoprotein reductase] (R12184, EC 2.5.1.17). Catalysed by cob(I)alamin adenosyltransferase: BCOUA_I1975; cob(I)alamin adenosyltransferase: cobO (BCOUA_I1305).
Step 2: Adenosyl cobyrinate a,c diamide <=> Adenosyl cobyrinate hexaamide. Adenosyl cobyrinate a,c diamide + 4 L-Glutamine + 4 ATP + 4 H2O <=> Adenosyl cobyrinate hexaamide + 4 L-Glutamate + 4 Orthophosphate + 4 ADP (R05225, EC 6.3.5.10). Catalysed by adenosylcobyric acid synthase: cobQ (BCOUA_I1311).
Step 3: Adenosyl cobyrinate hexaamide <=> Adenosyl cobinamide. ATP + Adenosyl cobyrinate hexaamide + (R)-1-Aminopropan-2-ol <=> ADP + Orthophosphate + Adenosyl cobinamide (R07302, EC 6.3.1.10). Catalysed by cobalamin biosynthesis protein CobC: cobC (BCOUA_I1295); adenosylcobinamide-phosphate synthase: cobD (BCOUA_I1294).
Step 4: Adenosyl cobinamide <=> Adenosyl cobinamide phosphate. Adenosyl cobinamide + ATP <=> Adenosyl cobinamide phosphate + ADP (R05221, EC 2.7.1.156). Catalysed by adenosylcobinamide kinase / adenosylcobinamide-phosphate guanylyltransferase: cobU (BCOUA_I1308). Alternatively: Adenosyl cobinamide + GTP <=> Adenosyl cobinamide phosphate + GDP (R06558, EC 2.7.1.156). Catalysed by adenosylcobinamide kinase / adenosylcobinamide-phosphate guanylyltransferase: cobU.
Alternative to steps 3-4: Adenosyl cobyrinate hexaamide <=> Adenosyl cobinamide phosphate. Adenosyl cobyrinate hexaamide + D-1-Aminopropan-2-ol O-phosphate + ATP <=> Adenosyl cobinamide phosphate + ADP + Orthophosphate (R06529, EC 6.3.1.10). Catalysed by cobalamin biosynthesis protein CobC: cobC; adenosylcobinamide-phosphate synthase: cobD.
Step 5: Adenosyl cobinamide phosphate <=> Adenosine-GDP-cobinamide. Adenosyl cobinamide phosphate + GTP <=> Adenosine-GDP-cobinamide + Diphosphate (R05222, EC 2.7.7.62). Catalysed by adenosylcobinamide kinase / adenosylcobinamide-phosphate guanylyltransferase: cobU.
Step 6: New starting compound: Dimethylbenzimidazole <=> N1-(5-Phospho-alpha-D-ribosyl)-5,6-dimethylbenzimidazole. Nicotinate D-ribonucleotide + Dimethylbenzimidazole <=> Nicotinate + N1-(5-Phospho-alpha-D-ribosyl)-5,6-dimethylbenzimidazole + H+ (R04148, EC 2.4.2.21). Catalysed by nicotinate-nucleotide--dimethylbenzimidazole phosphoribosyltransferase: cobT (BCOUA_I0867).
Step 7: N1-(5-Phospho-alpha-D-ribosyl)-5,6-dimethylbenzimidazole <=> alpha-Ribazole. Reaction R04594. No gene is listed for this step.
Step 8: Adenosine-GDP-cobinamide + alpha-Ribazole <=> Cobamide coenzyme. Cobamide coenzyme + GMP <=> Adenosine-GDP-cobinamide + alpha-Ribazole (R05223, EC 2.7.8.26). Catalysed by adenosylcobinamide-GDP ribazoletransferase: cobS (BCOUA_I0866).

[Riboflavin biosynthesis, plants and bacteria, GTP => riboflavin/FMN/FAD (module M00125, partly present)]
Step 1: GTP <=> 2,5-Diamino-6-(5-phospho-D-ribosylamino)pyrimidin-4(3H)-one. GTP + 4 H2O <=> Formate + 2,5-Diamino-6-(5-phospho-D-ribosylamino)pyrimidin-4(3H)-one + 2 Orthophosphate (R00425, EC 3.5.4.25). Catalysed by 3,4-dihydroxy 2-butanone 4-phosphate synthase / GTP cyclohydrolase II: ribAB (BCOUA_I0429).
Step 2: 2,5-Diamino-6-(5-phospho-D-ribosylamino)pyrimidin-4(3H)-one <=> 5-Amino-6-(5'-phosphoribosylamino)uracil. 2,5-Diamino-6-(5-phospho-D-ribosylamino)pyrimidin-4(3H)-one + H2O <=> 5-Amino-6-(5'-phosphoribosylamino)uracil + Ammonia (R03459, EC 3.5.4.26). Catalysed by diaminohydroxyphosphoribosylaminopyrimidine deaminase / 5-amino-6-(5-phosphoribosylamino)uracil reductase: ribD (BCOUA_I0767).
Step 3: 5-Amino-6-(5'-phosphoribosylamino)uracil <=> 5-Amino-6-(5'-phospho-D-ribitylamino)uracil. 5-Amino-6-(5'-phospho-D-ribitylamino)uracil + NADP+ <=> 5-Amino-6-(5'-phosphoribosylamino)uracil + NADPH + H+ (R03458, EC 1.1.1.193). Catalysed by diaminohydroxyphosphoribosylaminopyrimidine deaminase / 5-amino-6-(5-phosphoribosylamino)uracil reductase: ribD.
Step 4: 5-Amino-6-(5'-phospho-D-ribitylamino)uracil <=> 5-Amino-6-(1-D-ribitylamino)uracil. Reaction R07280. No gene is listed for this step.
Step 5: New starting compound: D-Ribulose 5-phosphate <=> L-3,4-Dihydroxybutan-2-one 4-phosphate. D-Ribulose 5-phosphate <=> L-3,4-Dihydroxybutan-2-one 4-phosphate + Formate (R07281, EC 4.1.99.12). Catalysed by 3,4-dihydroxy 2-butanone 4-phosphate synthase / GTP cyclohydrolase II: ribAB.
Step 6: 5-Amino-6-(1-D-ribitylamino)uracil + L-3,4-Dihydroxybutan-2-one 4-phosphate <=> 6,7-Dimethyl-8-(D-ribityl)lumazine. 5-Amino-6-(1-D-ribitylamino)uracil + L-3,4-Dihydroxybutan-2-one 4-phosphate <=> 6,7-Dimethyl-8-(D-ribityl)lumazine + 2 H2O + Orthophosphate (R04457, EC 2.5.1.78). Catalysed by 6,7-dimethyl-8-ribityllumazine synthase: ribH-1 (BCOUA_I0769), ribH-2 (BCOUA_II0695).
